NAD metabolism in Staphylococcus epidermidis VCU117
Subsystem of AGORA2 Staphylococcus epidermidis VCU117, a genome-scale metabolic model of Staphylococcus epidermidis VCU117, version 2.01. It holds 12 reactions and 11 genes.

1. NAD Kinase, EC 2.7.1.23
   ATP + NAD+ → ADP + H+ + NADP+  (cytosol)
   Genes: SEVCU117_RS09840
   Rhea 18632; KEGG R00104; MetaNetX MNXR101882

2. NAD kinase (dTTP), EC 2.7.1.23
   dTTP + NAD+ → dTDP + H+ + NADP+  (cytosol)
   Genes: SEVCU117_RS09840
   MetaNetX MNXR94325

3. nicotinamide-nucleotide adenylyltransferase, EC 2.7.7.1, 2.7.7.18
   ATP + H+ + NMN → NAD+ + Diphosphate  (cytosol)
   Genes: SEVCU117_RS03265
   Rhea 21363; KEGG R00137; MetaNetX MNXR95841

4. NMN phosphatase, EC 3.1.3.2
   ADP + H+ + NMN → ATP + N-Ribosylnicotinamide  (cytosol)
   Genes: SEVCU117_RS06260
   MetaNetX MNXR4644

5. Purine-Nucleoside Phosphorylase, EC 2.4.2.-, 2.4.2.1
   phosphate + N-Ribosylnicotinamide ⇌ H+ + Nicotinamide + alpha-D-Ribose 1-phosphate  (cytosol)
   Genes: SEVCU117_RS01590 or deoD [WP_001829961.1]
   KEGG R02294; MetaNetX MNXR103048

6. nicotinamidase, EC 3.5.1.19
   H2O + Nicotinamide → Nicotinate + Ammonium  (cytosol)
   Genes: SEVCU117_RS00240
   MetaNetX MNXR83458

7. NAPRTase, EC 2.4.2.11
   H+ + Nicotinate + 5-Phospho-alpha-D-ribose 1-diphosphate → Nicotinate D-ribonucleotide + Diphosphate  (cytosol)
   Genes: SEVCU117_RS00260 or EQW00_RS04735 [WP_001830368.1]
   MetaNetX MNXR101910

8. Nicotinate-Nucleotide Adenylyltransferase, EC 2.7.7.1, 2.7.7.18
   ATP + H+ + Nicotinate D-ribonucleotide → Deamino-NAD+ + Diphosphate  (cytosol)
   Genes: 904335.3.1617_4.peg
   Rhea 22863; KEGG R03005; MetaNetX MNXR101978

9. NAD synthase (nh3), EC 6.3.1.5, 6.3.5.1
   ATP + Deamino-NAD+ + Ammonium → AMP + H+ + NAD+ + Diphosphate  (cytosol)
   Genes: 904335.3.2217.peg
   Rhea 21191; KEGG R00189; MetaNetX MNXR101897

10. NAD Synthase (Glutamine-Hydrolysing), EC 6.3.5.1
   ATP + Deamino-NAD+ + L-glutamine + H2O → AMP + L-glutamate + H+ + NAD+ + Diphosphate  (cytosol)
   Genes: purS [WP_001831728.1]
   Rhea 24387; KEGG R00257; MetaNetX MNXR97678

11. Nicotinate-nucleotide dimethylbenzimidazole phosphoribosyltransferase, EC 2.4.2.21
   5,6-Dimethylbenzimidazole + Nicotinate D-ribonucleotide → N1-(5-Phospho-alpha-D-ribosyl)-5,6-dimethylbenzimidazole + H+ + Nicotinate  (cytosol)
   MetaNetX MNXR3837

12. nucleotide phosphatase, EC 2.4.2.1
   H+ + Nicotinate + alpha-D-Ribose 1-phosphate ⇌ Nicotinate D-ribonucleoside + phosphate  (cytosol)
   Genes: SEVCU117_RS01590 or deoD [WP_001829961.1]
   MetaNetX MNXR3856

Genes: SEVCU117_RS09840, 904335.3.2217.peg, purS, SEVCU117_RS00260, EQW00_RS04735, SEVCU117_RS03265, SEVCU117_RS06260, SEVCU117_RS00240, 904335.3.1617_4.peg, SEVCU117_RS01590, deoD